SRR9274966.asm1 (Gibbons-Lab/2021_microbiome_course_data): Amino Acid Metabolism
Organism: an organism or community that the file does not name
40 reactions and 24 genes.
The model file names no subsystems; reactions are grouped by the subsystem or pathway that their identifiers have in BiGG, VMH, KEGG or MetaCyc, so a group may be only a fragment of its pathway.

reaction | equation | compartment | EC | gene rule | PMID
2ACLMM: 2-Acetolactate methylmutase | (S)-2-Acetolactate → 2-Oxo-3-hydroxyisovalerate | cytosol | - | k141_21_57 | -
KARA4: (R)-2,3-Dihydroxy-3-methylbutanoate:NADP+ oxidoreductase | (R)-2,3-Dihydroxy-3-methylbutanoate + NADP+ ⇌ 2-Oxo-3-hydroxyisovalerate + H+ + NADPH | cytosol | - | k141_21_57 | -
2MBALDH: 2 methylbutanal dehydrogenase acid forming | 2 methylbutyraldehyde + H2O + NAD+ ⇌ 2 methyl butanoic acid + 2 H+ + NADH | cytosol | - | - | -
ACLS_b: Acetolactate synthase | (S)-2-Acetolactate + Thiamine diphosphate ⇌ Hydroxy ethyl Thiamin diphosphate + Pyruvate | cytosol | 2.2.1.6 | k141_37_50 | -
ACSERHS: O3-Acetyl-L-serine acetate-lyase (adding hydrogen sulfide) | O-Acetyl-L-serine + Reduced thioredoxin + Thiosulfate → Acetate + L-Cysteine + Sulfite + Oxidized thioredoxin + H+ | cytosol | - | k141_28_180 | -
ASPTA4: Aspartate transaminase | 2-Oxoglutarate + L-Cysteine → L-Glutamate + Mercaptopyruvate | cytosol | - | k141_61_5 | -
AMPEP5: Aminopeptidase | Ala L glu L + H2O ⇌ L-Alanine + L-Glutamate | cytosol | - | k141_40_99 | -
ALAD_L: L-alanine dehydrogenase | L-Alanine + H2O + NAD+ → H+ + NADH + Ammonium + Pyruvate | cytosol | 1.4.1.1 | k141_62_78 | -
AMPEP13: Aminopeptidase | Ala L asp L + H2O ⇌ L-Alanine + L-Aspartate | cytosol | - | k141_40_99 | -
AMPEP14: Aminopeptidase | H2O + H+ + Met L ala L C8H16N2O3S ⇌ L-Alanine + L-Methionine | cytosol | - | k141_40_99 | -
AMPEP10: Aminopeptidase | Gly asp L + H2O ⇌ L-Aspartate + Glycine | cytosol | - | k141_40_99 | -
ARGSS2: Argininosuccinate synthase, reversible | L-Aspartate + ATP + L-Citrulline → AMP + N(omega)-(L-Arginino)succinate + Diphosphate + H+ | cytosol | - | k141_28_81 | -
AMPEP1: Aminopeptidase | Gly asn L + H2O ⇌ L-Asparagine + Glycine | cytosol | - | k141_40_99 | -
AMPEP8: Aminopeptidase | Gly glu L + H2O ⇌ L-Glutamate + Glycine | cytosol | - | k141_40_99 | -
ORNTAC: Ornithine transacetylase | N2-Acetyl-L-ornithine + L-Glutamate ⇌ N-Acetyl-L-glutamate + Ornithine | cytosol | 2.3.1.35 | k141_28_86 | -
OCBT_2: Ornithine carbamoyltransferase | Carbamoyl phosphate + Ornithine ⇌ L-Citrulline + H+ + Phosphate | cytosol | - | k141_28_83 | -
AMPEP11: Aminopeptidase | Gly pro L C7H12N2O3 + H2O → Glycine + H+ + L-Proline | cytosol | - | k141_40_99 | -
AMPEP15: Aminopeptidase | H2O + Proline-histidine-glutamine tripeptide → L-Glutamate + L-Histidine + L-Proline | cytosol | - | k141_40_99 | -
AMPEP18: Aminopeptidase | H2O + Serine-glutamine-glycine tripeptide → L-Glutamate + Glycine + L-Serine | cytosol | - | k141_40_99 | -
CBPS_1: Carbamoyl-phosphate synthase (glutamine-hydrolysing) | 2 ATP + L-Glutamine + H2O + Bicarbonate → 2 ADP + Carbamoyl phosphate + L-Glutamate + 2 H+ + Phosphate | cytosol | - | k141_70_59 and k141_70_60 | -
CHORS_1: Chorismate synthase | 5-O-(1-Carboxyvinyl)-3-phosphoshikimate → Chorismate + Phosphate | cytosol | - | k141_62_57 | -
CYSGL: Cystathionine gamma-lyase | O-Acetyl-L-serine + L-Homocysteine → Acetate + L-Cystathionine + H+ | cytosol | - | k141_28_179 | -
DHQS_2: 3-dehydroquinate synthase | 2-Dehydro-3-deoxy-D-arabino-heptonate 7-phosphate → 3-Dehydroquinate + Phosphate | cytosol | - | k141_62_58 | -
HSK_2: Homoserine kinase | ATP + L-Homoserine → ADP + O-Phospho-L-homoserine + H+ | cytosol | - | k141_61_18 | -
IPMD_1: 3-isopropylmalate dehydrogenase | 3-Carboxy-2-hydroxy-4-methylpentanoate + NAD+ → (2S)-2-isopropyl-3-oxosuccinate + H+ + NADH | cytosol | - | k141_45_10 | -
IPMD2: (2S)-2-isopropyl-3-oxosuccinate decarboxylation (spontaneous) | (2S)-2-isopropyl-3-oxosuccinate + H+ → 4-Methyl-2-oxopentanoate + CO2 | cytosol | - | - | -
LHISO: L-Histidinol NAD oxidoreductase | L-Histidinol + NAD+ → H+ + L-Histidinal + NADH | cytosol | - | k141_40_157 | -
LHIST: L-Histidinal NAD oxidoreductase | H2O + L-Histidinal + NAD+ → 2 H+ + L-Histidine + NADH | cytosol | - | k141_40_157 | -
MHPGLUT2: 5-methyltetrahydropteroyltriglutamate methyltransferase | S-Adenosyl-L-homocysteine + H+ + 5 Methyltetrahydropteroyltri L glutamate C25H36N8O12 ⇌ S-Adenosyl-L-methionine + Tetrahydropteroyltri L glutamate C24H34N8O12 | cytosol | - | k141_54_188 | -
PLPS: Pyridoxal-5-phosphate synthase | Glyceraldehyde 3-phosphate + L-Glutamine + Alpha-D-Ribose 5-phosphate → L-Glutamate + 3 H2O + H+ + Phosphate + Pyridoxal 5'-phosphate | cytosol | - | k141_28_166 and k141_28_167 | -
PLPS_1: Pyridoxal-5-phosphate synthase | Glyceraldehyde 3-phosphate + L-Glutamine + D-Ribulose 5-phosphate → L-Glutamate + 3 H2O + H+ + Phosphate + Pyridoxal 5'-phosphate | cytosol | - | k141_28_167 | -
PRATPP_1: Phosphoribosyl-ATP pyrophosphatase | H2O + 1-(5-Phosphoribosyl)-ATP → Diphosphate + 1-(5-Phosphoribosyl)-AMP + H+ | cytosol | - | k141_54_52 | -
PTAILE: 2 oxobutanoyl coa phosphotransacetylation | 2-Methylbutanoyl-CoA + Phosphate → 2 methylbutanoyl p + CoA | cytosol | - | k141_57_13 | -
ACKILE: 2 methylbutanoyl p acyl kinase | 2 methylbutanoyl p + ADP → 2 methyl butanoic acid + ATP | cytosol | - | k141_57_14 | -
PTALEU: Isovaleryl coa phosphotransacetylation | Isovaleryl-CoA + Phosphate → CoA + Isovaleryl phosphate | cytosol | - | k141_57_13 | -
ACKLEU: Isovaleryl p acyl kinase | ADP + Isovaleryl phosphate → 3 methylbutanoic acid + ATP | cytosol | - | k141_57_14 | -
PTAVAL: Isobutyryl phosphotransacetylase | Isobutyryl-CoA + Phosphate → CoA + Isobutyryl phosphate | cytosol | - | k141_57_13 | -
ACKVAL: Isobutyryl p acyl kinase | ADP + Isobutyryl phosphate → 2 methylpropanoic acid + ATP | cytosol | - | k141_57_14 | -
2MPAt6: 2 methylpropanoic acid transport H symport | 2 methylpropanoic acid [cytosol] + H+ [cytosol] ⇌ 2 methylpropanoic acid [extracellular space] + H+ [extracellular space] | several | - | - | -
PTHRP: Phospho-threonine phosphatase | H2O + L-Threonine O-3-phosphate ⇌ Phosphate + L-Threonine | cytosol | - | k141_16_31 | -